Methionine Metabolism in an organism or community that the file does not name
Subsystem of model_1 (rafaefarrukh/BSc_Thesis), a genome-scale metabolic model of an organism or community that the file does not name. It holds 26 reactions and 28 genes.
The model file names no subsystems; reactions are grouped by the subsystem or pathway that their identifiers have in BiGG, VMH, KEGG or MetaCyc, so a group may be only a fragment of its pathway.

1. 1 2 dihydroxy 3 keto 5 methylthiopentene dioxygenase  2 keto 4 methylthiobutyrate (DKMD2K)
   1 2 dihydroxy 3 keto 5 methylthiopentene + O2 => 2-keto-4-methylthiobutyrate + Formate  (cytosol)
   Genes: BHNFPM_01811

2. Homoserine O trans acetylase (HSERTA), EC 2.3.1.31
   Acetyl-CoA + L-Homoserine => O Acetyl L homoserine + CoA  (cytosol)
   Genes: BHNFPM_03780 or BHNFPM_03781

3. O acetylhomoserine  thiol  lyase (AHSERL2), EC 2.5.1.49
   O Acetyl L homoserine + Hydrogen sulfide => Acetate + H+ + L-Homocysteine  (cytosol)
   Genes: BHNFPM_03781 or BHNFPM_03782

4. Metb1 (rev) (METB1), EC 2.5.1.48
   O Acetyl L homoserine + L-Cysteine <=> Acetate + L-Cystathionine + H+  (cytosol)
   Genes: BHNFPM_03782

5. Cystathionine g lyase (CYSTGL), EC 4.4.1.1
   L-Cystathionine + H2O => 2-Oxobutanoate + L-Cysteine + Ammonium  (cytosol)
   Genes: BHNFPM_03027 or BHNFPM_03782

6. O-succinylhomoserine lyase (L-cysteine) (SHSL1), EC 2.5.1.48
   L-Cysteine + O-Succinyl-L-homoserine => L-Cystathionine + H+ + Succinate  (cytosol)
   Genes: BHNFPM_02188 or BHNFPM_03781 or BHNFPM_03782

7. Cystathionine b-lyase (CYSTL), EC 4.4.1.8
   L-Cystathionine + H2O => L-Homocysteine + Ammonium + Pyruvate  (cytosol)
   Genes: BHNFPM_02189 or BHNFPM_03439 or BHNFPM_03782 or BHNFPM_04242

8. Adenosylhomocysteinase (AHCi), EC 3.3.1.1
   S-Adenosyl-L-homocysteine + H2O <=> Adenosine + L-Homocysteine  (cytosol)
   Genes: BHNFPM_00829

9. Cystathionine beta synthase (CYSTS), EC 4.2.1.22
   L-Homocysteine + L-Serine => L-Cystathionine + H2O  (cytosol)
   Genes: BHNFPM_02744 or BHNFPM_03028

10. Homocysteine S-methyltransferase (HCYSMT), EC 2.1.1.10
   S-Adenosyl-L-methionine + L-Homocysteine => S-Adenosyl-L-homocysteine + H+ + L-Methionine  (cytosol)
   Genes: BHNFPM_01330 or BHNFPM_01933

11. S-adenosylhomocysteine nucleosidase (AHCYSNS), EC 3.2.2.9
   S-Adenosyl-L-homocysteine + H2O => Adenine + S-Ribosyl-L-homocysteine  (cytosol)
   Genes: BHNFPM_00829 or BHNFPM_03029

12. S-ribosylhomocysteine cleavage enzyme (RHCCE), EC 4.4.1.21
   S-Ribosyl-L-homocysteine => 4,5-dihydroxy-2,3-pentanedione + L-Homocysteine  (cytosol)
   Genes: BHNFPM_03345

13. 4,5-dihydroxy-2,3-pentanedione cyclization (spontaneous) (DHPTDCs2)
   4,5-dihydroxy-2,3-pentanedione => (2R,4S)-2-methyl-2,4-dihydroxydihydrofuran-3-one  (cytosol)
   Genes: none (spontaneous)

14. (2R,4S)-2-methyl-2,3,3,4-tetrahydroxytetrahydrofuran synthesis (spontaneous) (MTHTHFSs)
   H2O + (2R,4S)-2-methyl-2,4-dihydroxydihydrofuran-3-one => (2R,4S)-2-methyl-2,3,3,4-tetrahydroxytetrahydrofuran  (cytosol)
   Genes: none (spontaneous)

15. Homocysteine Methyltransferase (HCYSMT2), EC 2.1.1.10
   L-Homocysteine + S-Methyl-L-methionine => H+ + 2 L-Methionine  (cytosol)
   Genes: BHNFPM_01330

16. Methionine adenosyltransferase (METAT), EC 2.5.1.6
   ATP + H2O + L-Methionine => S-Adenosyl-L-methionine + Phosphate + Diphosphate  (cytosol)
   Genes: BHNFPM_03322

17. Cytosine 5 methyltransferase (CYTOM), EC 2.1.1.37
   S-Adenosyl-L-methionine + Cytosine <=> 5-Methylcytosine + S-Adenosyl-L-homocysteine + H+  (cytosol)
   Genes: BHNFPM_00956

18. Methionine g lyase (METGL), EC 4.4.1.11
   H2O + L-Methionine => 2-Oxobutanoate + Methanethiol + Ammonium  (cytosol)
   Genes: BHNFPM_03254 or BHNFPM_03782

19. Methionine oxidation (spontaneous) (METOX1s)
   Hydrogen peroxide + L-Methionine => H2O + L-Methionine Sulfoxide  (cytosol)
   Genes: none (spontaneous)

20. L-methionine-S-oxide reductase (METSOXR1), EC 1.8.4.13, 1.8.4.14
   L-Methionine Sulfoxide + Reduced thioredoxin => H2O + L-Methionine + Oxidized thioredoxin  (cytosol)
   Genes: BHNFPM_02478 or BHNFPM_02613 or BHNFPM_03253 or BHNFPM_03281 or BHNFPM_03506 or BHNFPM_03532 or (BHNFPM_03253 and BHNFPM_03281)

21. Methionine oxidation 2 (spontaneous) (METOX2s)
   Hydrogen peroxide + L-Methionine => H2O + L-methionine-R-sulfoxide  (cytosol)
   Genes: none (spontaneous)

22. L-methionine-R-sulfoxide reductase (METSOXR2), EC 1.8.4.14
   L-methionine-R-sulfoxide + Reduced thioredoxin => H2O + L-Methionine + Oxidized thioredoxin  (cytosol)
   Genes: BHNFPM_02613 or BHNFPM_03253 or BHNFPM_03281 or BHNFPM_03506 or BHNFPM_03532 or (BHNFPM_03253 and BHNFPM_03281) or (BHNFPM_03253 and BHNFPM_03506) or (BHNFPM_03253 and BHNFPM_03532)

23. Methionine synthase (METS), EC 2.1.1.13
   5-Methyltetrahydrofolate + L-Homocysteine => H+ + L-Methionine + 5,6,7,8-Tetrahydrofolate  (cytosol)
   Genes: BHNFPM_00617 or BHNFPM_01421 or BHNFPM_02191

24. 5 methyltetrahydropteroyltriglutamate homocysteine S methyltransferase (MHPGLUT), EC 2.1.1.14
   L-Homocysteine + 5 Methyltetrahydropteroyltri L glutamate C25H36N8O12 => Tetrahydropteroyltri L glutamate C24H34N8O12 + L-Methionine  (cytosol)
   Genes: BHNFPM_01421

25. O succinylhomoserine lyase  H2S (SHSL2), EC 2.5.1.-, 2.5.1.48
   Hydrogen sulfide + O-Succinyl-L-homoserine <=> H+ + L-Homocysteine + Succinate  (cytosol)
   Genes: BHNFPM_02188

26. O succinylhomoserine lyase  elimination   reversible (SHSL4r), EC 2.5.1.48, 4.2.99.9
   H2O + O-Succinyl-L-homoserine => 2-Oxobutanoate + H+ + Ammonium + Succinate  (cytosol)
   Genes: BHNFPM_02188 or BHNFPM_03782